One subsystem of iCHO3K_cho_prod_generic_unblocked (LewisLabUCSD/iCHO3K), a genome-scale metabolic model of an organism or community that the file does not name: 3 reactions and 3 genes.
The model file names no subsystems; reactions are grouped by the subsystem or pathway that their identifiers have in BiGG, VMH, KEGG or MetaCyc, so a group may be only a fragment of its pathway.

reaction | equation | compartment | EC | gene rule | PMID
Formation of Hexanoyl-Glycine | glycine + hexanoyl coenzyme a (n-c6:0coenzyme a) => CoA + H+ + hexanoyl-glycine | cytosol | - | 100774725 | -
N, N-Dimethylglycine:Electron-Transfer Flavoprotein Oxidoreductase (Demethylating) | formaldehyde + H+ + NADPH + sarcosine c3h7no2 <=> n,n-dimethylglycine + h2o + NADP+ | cytosol | - | 100772770 or 100759503 | -
Formation of Suberyl-Glycine | glycine + suberyl-coa; octadioyl-coa => CoA + H+ + suberyl-glycine | cytosol | - | 100774725 | -

Genes: 100774725, 100772770, 100759503

Subsystem: Glycine, serine, alanine, and threonine metabolism